Citrate cycle (TCA cycle) in an organism or community that the file does not name
Subsystem of iHsaEC21_CLEAN_with_HMPV_VBOF (MSBIDynamics/HMPV-Host-VBOF), a genome-scale metabolic model of an organism or community that the file does not name. It holds 5 reactions and 12 genes.
The model file names no subsystems; reactions are grouped by the subsystem or pathway that their identifiers have in BiGG, VMH, KEGG or MetaCyc, so a group may be only a fragment of its pathway.

1. SUCCINATE-DEHYDROGENASE-UBIQUINONE-RXN (SUCCINATE_45_DEHYDROGENASE_45_UBIQUINONE_45_RXN), EC 1.3.5.1
   a ubiquinone + Succinate <=> an ubiquinol + Fumarate  (CCO-MIT-IMEM)
   Genes: PGL2 or (SDHB and SDHA and SDHD and SDHC) or DHODH

2. RXN0-1147 (RXN0_45_1147), EC 2.3.1.61
   Coenzyme A + a [2-oxoglutarate dehydrogenase E2 protein] N6-S-succinyldihydrolipoyl-L-lysine <=> Succinyl-CoA + a [2-oxoglutarate dehydrogenase E2 protein] N6-dihydrolipoyl-L-lysine  (CCO-MIT-LUM)
   Genes: DLST

3. RXN-9951 (RXN_45_9951)
   Isocitrate + Nicotinamide adenine dinucleotide phosphate <=> NADPH + oxalosuccinate + H+  (CCO-CYTOSOL)
   Genes: IDH1 or IDH2

4. ISOCITRATE-DEHYDROGENASE-NAD+-RXN (ISOCITRATE_45_DEHYDROGENASE_45_NAD_43__45_RXN), EC 1.1.1.286, 1.1.1.41
   Isocitrate + Nicotinamide adenine dinucleotide <=> CO2 + 2-Oxoglutarate + Nicotinamide adenine dinucleotide - reduced  (CCO-MIT-LUM)
   Genes: IDH3G and IDH3B and IDH3A

5. RXN-8642 (RXN_45_8642)
   Oxalatosuccinate(3-) + H+ <=> 2-Oxoglutarate + CO2  (CCO-MIT-LUM)
   Genes: IDH1 or IDH2

Genes: PGL2, SDHB, SDHA, SDHD, SDHC, DHODH, DLST, IDH1, IDH2, IDH3G, IDH3B, IDH3A